Taurine and hypotaurine metabolism in Anaplasma phagocytophilum (strain HZ)
Subsystem of Path2Models BMID000000140344, a genome-scale metabolic model of Anaplasma phagocytophilum (strain HZ). It holds 1 reaction and 3 genes.
The model assigns no subsystems; reactions are grouped by the KEGG pathway of their KEGG reaction, so a group may be only a fragment of its pathway. Arrows are two-way because the pipeline did not curate directions.

reaction | equation | compartment | EC | gene rule | PMID
L-glutamate:NAD+ oxidoreductase (deaminating) | H2O + NAD(+) + L-glutamate <=> H(+) + NADH(2-) + NH4(+) + 2-oxoglutarate | intracellular | 1.4.1.2, 1.4.1.3, 1.4.1.4 | APH_0553 or APH_0660 or MetaCyc_GHPM_553_MONOMER | -